Cardiolipin Biosynthesis CL(i-12:0/i-20:0/a-21:0/a-13:0)[rac] (PW555979)

Organism: Mus musculus
Category: Metabolic
Propagated by homology from PW500741

Summary:
Cardiolipin (CL) is an important component of the inner mitochondrial membrane where it constitutes about 20% of the total lipid composition. It is essential for the optimal function of numerous enzymes that are involved in mitochondrial energy metabolism (Wikipedia). Cardiolipin biosynthesis occurs mainly in the mitochondria, but there also exists an alternative synthesis route for CDP-diacylglycerol that takes place in the endoplasmic reticulum. This second route may supplement this pathway. All membrane-localized enzymes are coloured dark green in the image. First, dihydroxyacetone phosphate (or glycerone phosphate) from glycolysis is used by the cytosolic enzyme glycerol-3-phosphate dehydrogenase [NAD(+)] to synthesize sn-glycerol 3-phosphate. Second, the mitochondrial outer membrane enzyme glycerol-3-phosphate acyltransferase esterifies an acyl-group to the sn-1 position of sn-glycerol 3-phosphate to form 1-acyl-sn-glycerol 3-phosphate (lysophosphatidic acid or LPA). Third, the enzyme 1-acyl-sn-glycerol-3-phosphate acyltransferase converts LPA into phosphatidic acid (PA or 1,2-diacyl-sn-glycerol 3-phosphate) by esterifying an acyl-group to the sn-2 position of the glycerol backbone. PA is then transferred to the inner mitochondrial membrane to continue cardiolipin synthesis. Fourth, magnesium-dependent phosphatidate cytidylyltransferase catalyzes the conversion of PA into CDP-diacylglycerol. Fifth, CDP-diacylglycerol--glycerol-3-phosphate 3-phosphatidyltransferase synthesizes phosphatidylglycerophosphate (PGP). Sixth, phosphatidylglycerophosphatase and protein-tyrosine phosphatase dephosphorylates PGP to form phosphatidylglycerol (PG). Last, cardiolipin synthase catalyzes the synthesis of cardiolipin by transferring a phosphatidyl group from a second CDP-diacylglycerol to PG. It requires a divalent metal cation cofactor.

Reactions among these elements:
1. Dihydroxyacetone phosphate + NADH => Glycerol 3-phosphate + NAD; catalysed by Glycerol-3-phosphate dehydrogenase [NAD(+)], cytoplasmic (Gpd1)
2. Isododecanoyl-CoA + Glycerol 3-phosphate => Coenzyme A + LysoPA(i-12:0/0:0); catalysed by Glycerol-3-phosphate acyltransferase
3. LysoPA(i-12:0/0:0) + Isoeicosanoyl-CoA => PA(i-12:0/i-20:0) + Coenzyme A; catalysed by 1-Acyl-sn-glycerol-3-phosphate acyltransferase epsilon
4. Cytidine triphosphate + PA(i-12:0/i-20:0) => Pyrophosphate + CDP-DG(i-12:0/i-20:0); catalysed by Phosphatidate cytidylyltransferase 2
5. CDP-DG(i-12:0/i-20:0) + Glycerol 3-phosphate => PGP(i-12:0/i-20:0) + Cytidine monophosphate; catalysed by CDP-diacylglycerol--glycerol-3-phosphate 3-phosphatidyltransferase, mitochondrial

Proteins:
Glycerol-3-phosphate dehydrogenase [NAD(+)], cytoplasmic (Gpd1, P13707); Glycerol-3-phosphate dehydrogenase [NAD(+)], cytoplasmic (Gpd1, Q5DTS5); 1-Acyl-sn-glycerol-3-phosphate acyltransferase epsilon (Agpat5, Q9D1E8); 1-acyl-sn-glycerol-3-phosphate acyltransferase epsilon (Agpat5, Q8CGN6); Phosphatidate cytidylyltransferase 2 (Cds2, Q99L43); Phosphatidate cytidylyltransferase 2 (Cds2, Q6NSU1); CDP-diacylglycerol--glycerol-3-phosphate 3-phosphatidyltransferase, mitochondrial (Pgs1, Q8BHF7); CDP-diacylglycerol--glycerol-3-phosphate 3-phosphatidyltransferase, mitochondrial (Pgs1, Q8R4R7); Phosphatidylglycerophosphatase and protein-tyrosine phosphatase 1 (Ptpmt1, Q66GT5); Phosphatidylglycerophosphatase and protein-tyrosine phosphatase 1 (Ptpmt1, Q9D622); Glycerol-3-phosphate acyltransferase; Cardiolipin synthase

Genes in the diagram:
Gpam, Crls1

Metabolites:
CDP-DG(a-21:0/a-13:0); CDP-DG(i-12:0/i-20:0); Coenzyme A; Cytidine monophosphate; Cytidine triphosphate; Dihydroxyacetone phosphate; Glycerol 3-phosphate; Hydrogen Ion; Isododecanoyl-CoA; Isoeicosanoyl-CoA; LysoPA(i-12:0/0:0); NAD; NADH; PA(i-12:0/i-20:0); PG(16:0/16:0); PGP(i-12:0/i-20:0); Phosphate; Pyrophosphate; Water